A KEGG organism pathway
Organism: Brucella abortus A13334 (Prokaryotes > Bacteria > Alphaproteobacteria > Brucella)
Genes are placed on KEGG's reference pathway by orthology. The organism may not use every step.

Reactions
- Trinitrotoluene => 4-Hydroxylamino-2,6-dinitrotoluene. Trinitrotoluene + 2 NADPH + 2 H+ <=> 4-Hydroxylamino-2,6-dinitrotoluene + 2 NADP+ + H2O (R08014, EC 1.-.-.-). Catalysed by N-ethylmaleimide reductase: BAA13334_II00767.
- Trinitrotoluene => 4-Hydroxylamino-2,6-dinitrotoluene. Trinitrotoluene + 2 NADH + 2 H+ <=> 4-Hydroxylamino-2,6-dinitrotoluene + 2 NAD+ + H2O (R08017, EC 1.-.-.-). Catalysed by N-ethylmaleimide reductase: BAA13334_II00767.
- Trinitrotoluene => 2-Hydroxylamino-4,6-dinitrotoluene. Trinitrotoluene + 2 NADH + 2 H+ <=> 2-Hydroxylamino-4,6-dinitrotoluene + 2 NAD+ + H2O (R08042, EC 1.-.-.-). Catalysed by N-ethylmaleimide reductase: BAA13334_II00767.

Name of this pathway: Nitrotoluene degradation - Brucella abortus A13334
KEGG pathway baa00633
Class: Metabolism > Xenobiotics biodegradation and metabolism
